Results_151012_glucose_0.25_iMM904_NADcorrected_1127_FTHFLm_YPD (tlawrence3/Tasmanian-Devil): Fructose and mannose metabolism
Organism: Saccharomyces cerevisiae S288C
3 reactions and 4 genes.
The model file names no subsystems; reactions are grouped by the subsystem or pathway that their identifiers have in BiGG, VMH, KEGG or MetaCyc, so a group may be only a fragment of its pathway.

reaction | equation | compartment | EC | gene rule | PMID
R_MAN1PT: Mannose 1 phosphate guanylyltransferase | GTP + H + D Mannose 1 phosphate -> GDP D mannose + Diphosphate | cytosol | 2.7.7.13 | PSA1 | -
R_FBP26: Fructose 2 6 bisphosphate 2 phosphatase | D Fructose 2 6 bisphosphate + H2O -> D Fructose 6 phosphate + Phosphate | cytosol | 3.1.3.46 | FBP26 | -
R_PFK26: 6 phosphofructo 2 kinase | ATP + D Fructose 6 phosphate -> ADP + D Fructose 2 6 bisphosphate + H | cytosol | 2.7.1.105 | PFK26 or PFK27 | -